One subsystem of EMBL GEMs Brevibacillus agri 5 2, a genome-scale metabolic model of Brevibacillus agri 5 2: 11 reactions and 10 genes.
The model file names no subsystems; reactions are grouped by the subsystem or pathway that their identifiers have in BiGG, VMH, KEGG or MetaCyc, so a group may be only a fragment of its pathway.

1. N-Formyl-L-glutamate amidohydrolase, EC 3.5.1.68
   H2O + N-Formyl-L-glutamate → Formate + L-Glutamate + 2 H+  (cytosol)

2. Histidinol-phosphate transaminase, EC 2.6.1.9
   L-Glutamate + 3-(Imidazol-4-yl)-2-oxopropyl phosphate → 2-Oxoglutarate + L-Histidinol phosphate  (cytosol)
   Genes: WP_081774580.1

3. Histidinol-phosphatase, EC 3.1.3.15
   H2O + L-Histidinol phosphate → L-Histidinol + Phosphate  (cytosol)
   Genes: WP_025843875.1

4. Histidinol dehydrogenase, EC 1.1.1.23
   H2O + L-Histidinol + 2 Nicotinamide adenine dinucleotide → 3 H+ + L-Histidine + 2 Nicotinamide adenine dinucleotide - reduced  (cytosol)
   Genes: WP_025844326.1

5. Histidase r, EC 4.3.1.3
   L-Histidine → Ammonium + Urocanate  (cytosol)
   Genes: WP_025848537.1

6. Urocanase, EC 4.2.1.49
   H2O + Urocanate → 4-Imidazolone-5-propanoate  (cytosol)
   Genes: WP_025843899.1

7. Imidazolonepropionase, EC 3.5.2.7
   H2O + 4-Imidazolone-5-propanoate → H+ + N-Formimidoyl-L-glutamate  (cytosol)
   Genes: WP_025843900.1

8. 1-(5-phosphoribosyl)-5-[(5-phosphoribosylamino)methylideneamino)imidazole-4-carboxamide isomerase, EC 5.3.1.16
   1-(5-Phosphoribosyl)-5-[(5-phosphoribosylamino)methylideneamino]imidazole-4-carboxamide ⇌ 5-[(5-phospho-1-deoxyribulos-1-ylamino)methylideneamino]-1-(5-phosphoribosyl)imidazole-4-carboxamide  (cytosol)
   Genes: WP_025844330.1

9. Phosphoribosylpyrophosphate synthetase, EC 2.7.6.1
   ATP + Alpha-D-Ribose 5-phosphate ⇌ AMP + H+ + 5-Phospho-alpha-D-ribose 1-diphosphate  (cytosol)
   Genes: BA6348_RS02340

10. ATP phosphoribosyltransferase, EC 2.4.2.17
   ATP + 5-Phospho-alpha-D-ribose 1-diphosphate → Diphosphate + 1-(5-Phosphoribosyl)-ATP  (cytosol)
   Genes: hisG

11. Phosphoribosyl-ATP pyrophosphatase, EC 3.6.1.31
   H2O + 1-(5-Phosphoribosyl)-ATP → H+ + Diphosphate + 1-(5-Phosphoribosyl)-AMP  (cytosol)
   Genes: hisIE

Genes: hisG, WP_025848537.1, WP_025844326.1, WP_025843875.1, WP_081774580.1, WP_025843900.1, hisIE, WP_025844330.1, BA6348_RS02340, WP_025843899.1

Subsystem: Histidine metabolism